stellatic acid biosynthesis in Diaphorobacter nitroreducens
Subsystem of Diaphorobacter-nitroreducens (paromita98/RECONSTRUCTION-OF-GENOME-SCALE-METABOLIC-MODEL), a genome-scale metabolic model of Diaphorobacter nitroreducens. It holds 3 reactions.

reaction | equation | compartment | EC | gene rule | PMID
Dimethylallyl-diphosphate:isopentenyl-diphosphate | Isopentenyldiphosphate + DMAPP ⇌ PPi + H+ + Geranyldiphosphate | cytosol | 2.5.1.1 | - | -
Geranyl-diphosphate:isopentenyl-diphosphate geranyltrans-transferase | Isopentenyldiphosphate + Geranyldiphosphate → PPi + H+ + Farnesyldiphosphate | cytosol | 2.5.1.10 | - | -
trans,trans-Farnesyl-diphosphate:isopentenyl-diphosphate farnesyltranstransferase | Farnesyldiphosphate + Isopentenyldiphosphate → PPi + H+ + Geranylgeranyl diphosphate | cytosol | 2.5.1.29 | - | -